β-alanine biosynthesis II in an organism or community that the file does not name
Subsystem of PlantCoreMetabolism v1.3.0 (cropsinsilico/tissue-specific-FBA-models), a genome-scale metabolic model of an organism or community that the file does not name. It holds 4 reactions.

1. PROPCOASYN-RXN:NIL (PROPCOASYN_RXN_x), EC 1.3.99.3
   NAD + PROPIONYL-COA → ACRYLYL-COA + NADH + H+  (peroxisome)

2. RXN-6383:NIL (RXN_6383_x), EC 4.2.1.17
   3-HYDROXY-PROPIONYL-COA ⇌ ACRYLYL-COA + H2O + 4 H+  (peroxisome)

3. RXN-6384:NIL (RXN_6384_x), EC 3.1.2.4
   3-HYDROXY-PROPIONYL-COA + H2O → 5 H+ + CO-A + 3-HYDROXY-PROPIONATE  (peroxisome)

4. 3-HYDROXYPROPIONATE-DEHYDROGENASE-RXN:NIL (3_HYDROXYPROPIONATE_DEHYDROGENASE_RXN_m), EC 1.1.1.59
   3-HYDROXY-PROPIONATE + NAD → MALONATE-S-ALD + H+ + NADH  (mitochondrion)